Cecum.out.p_ctg.gfa.seq.fa.len.circular.fa.045 (ParkinsonLab/ChickenGIT_modeling): CMP-legionaminate biosynthesis I
Organism: an organism or community that the file does not name
3 reactions and 2 genes.

1. L-glutamine:D-fructose-6-phosphate isomerase (deaminating), EC 2.6.1.16, 5.3.1.19
   L-Glutamine + D-fructose-6-phosphate <-> L-Glutamate + D-Glucosamine phosphate  (cytosol)
   Genes: Cecum_out_p_ctg_gfa_seq_fa_len_circular__987099_985330
   KEGG R00768; MetaNetX MNXR106675

2. L-glutamine:D-fructose-6-phosphate isomerase (deaminating), EC 2.6.1.16, 5.3.1.19
   L-Glutamine + 6-O-phosphonato-beta-D-fructofuranose <-> L-Glutamate + D-Glucosamine phosphate  (cytosol)
   Genes: Cecum_out_p_ctg_gfa_seq_fa_len_circular__987099_985330

3. D-Glucosamine 1-phosphate 1,6-phosphomutase, EC 5.4.2.10
   D-Glucosamine1-phosphate <-> D-Glucosamine phosphate  (cytosol)
   Genes: Cecum_out_p_ctg_gfa_seq_fa_len_circular__737521_736160
   KEGG R02060; MetaNetX MNXR102526